# Ubiquinone and other terpenoid-quinone biosynthesis - Rickettsia prowazekii Katsinyian
KEGG pathway rps00130
Organism: Rickettsia prowazekii Katsinyian (Prokaryotes > Bacteria > Alphaproteobacteria > Rickettsia)
The steps and any description are KEGG's general ones. This genome's genes are matched to them by orthology.
Class: Metabolism > Metabolism of cofactors and vitamins

Ubiquinone biosynthesis, prokaryotes, chorismate (+ polyprenyl-PP) => ubiquinol (module M00117, partly present)
1. Chorismate <=> 4-Hydroxybenzoate. Reaction R01302. No gene is listed for this step.
2. 4-Hydroxybenzoate + all-trans-Polyprenyl diphosphate => 4-Hydroxy-3-polyprenylbenzoate. all-trans-Polyprenyl diphosphate + 4-Hydroxybenzoate <=> 4-Hydroxy-3-polyprenylbenzoate + Diphosphate (R05000, EC 2.5.1.39). Catalysed by 4-hydroxybenzoate polyprenyltransferase: ubiA (M9Y_03300).
3. 4-Hydroxy-3-polyprenylbenzoate => 2-Polyprenylphenol. 2-Polyprenylphenol + CO2 <=> 4-Hydroxy-3-polyprenylbenzoate (R04985, EC 4.1.1.98). Catalysed by 4-hydroxy-3-polyprenylbenzoate decarboxylase: M9Y_03980; flavin prenyltransferase: M9Y_02605.
4. 2-Polyprenylphenol => 2-Polyprenyl-6-hydroxyphenol. Reaction R08768. No gene is listed for this step.
5. 2-Polyprenyl-6-hydroxyphenol => 2-Polyprenyl-6-methoxyphenol. 2-Polyprenyl-6-hydroxyphenol + S-Adenosyl-L-methionine <=> 2-Polyprenyl-6-methoxyphenol + S-Adenosyl-L-homocysteine (R08769, EC 2.1.1.222). Catalysed by 2-polyprenyl-6-hydroxyphenyl methylase / 3-demethylubiquinone-9 3-methyltransferase: M9Y_02995.
6. 2-Polyprenyl-6-methoxyphenol => 2-Methoxy-6-all-trans-polyprenyl-1,4-benzoquinol. 2-Polyprenyl-6-methoxyphenol + Oxygen <=> 2-Methoxy-6-all-trans-polyprenyl-1,4-benzoquinol + H2O (R12658, EC 1.14.13.-). Catalysed by 2-octaprenyl-6-methoxyphenol hydroxylase: M9Y_02690.
7. 2-Methoxy-6-all-trans-polyprenyl-1,4-benzoquinol => 5-Methoxy-2-methyl-3-(all-trans-polyprenyl)benzene-1,4-diol. S-Adenosyl-L-methionine + 2-Methoxy-6-all-trans-polyprenyl-1,4-benzoquinol <=> S-Adenosyl-L-homocysteine + 5-Methoxy-2-methyl-3-(all-trans-polyprenyl)benzene-1,4-diol (R09737, EC 2.1.1.201). Catalysed by demethylmenaquinone methyltransferase / 2-methoxy-6-polyprenyl-1,4-benzoquinol methylase: ubiE (M9Y_03270).
8. 5-Methoxy-2-methyl-3-(all-trans-polyprenyl)benzene-1,4-diol => 3-Demethylubiquinol. 5-Methoxy-2-methyl-3-(all-trans-polyprenyl)benzene-1,4-diol + Reduced acceptor + Oxygen <=> 3-Demethylubiquinol + Acceptor + H2O (R12067, EC 1.14.99.60). Catalysed by 3-demethoxyubiquinol 3-hydroxylase: M9Y_00935.
9. 3-Demethylubiquinol => Ubiquinol. S-Adenosyl-L-methionine + 3-Demethylubiquinol <=> S-Adenosyl-L-homocysteine + Ubiquinol (R12657, EC 2.1.1.64). Catalysed by 2-polyprenyl-6-hydroxyphenyl methylase / 3-demethylubiquinone-9 3-methyltransferase: M9Y_02995.

Further reactions
Demethylmenaquinol => Menaquinol. Demethylmenaquinol + S-Adenosyl-L-methionine <=> Menaquinol + S-Adenosyl-L-homocysteine (R09736, EC 2.1.1.163). Catalysed by demethylmenaquinone methyltransferase / 2-methoxy-6-polyprenyl-1,4-benzoquinol methylase: ubiE.
Links 2-Polyprenyl-3-methyl-6-methoxy-1,4-benzoquinone and 2-Polyprenyl-3-methyl-5-hydroxy-6-methoxy-1,4-benzoquinone. 2-Polyprenyl-3-methyl-6-methoxy-1,4-benzoquinone + Reduced acceptor + Oxygen <=> 2-Polyprenyl-3-methyl-5-hydroxy-6-methoxy-1,4-benzoquinone + Acceptor + H2O (R08775, EC 1.14.13.-). Catalysed by 3-demethoxyubiquinol 3-hydroxylase: M9Y_00935.
2-Polyprenyl-6-methoxyphenol + Oxygen <=> 2-Polyprenyl-6-methoxy-1,4-benzoquinone + H2O (R08773, EC 1.14.13.-). Catalysed by 2-octaprenyl-6-methoxyphenol hydroxylase: M9Y_02690.
2-Polyprenyl-6-methoxy-1,4-benzoquinone + S-Adenosyl-L-methionine <=> 2-Polyprenyl-3-methyl-6-methoxy-1,4-benzoquinone + S-Adenosyl-L-homocysteine (R08774). Catalysed by demethylmenaquinone methyltransferase / 2-methoxy-6-polyprenyl-1,4-benzoquinol methylase: ubiE.
